One subsystem of filtered-Reactions.tbl (DriesClose/Validation-PaRMMoSaHN), a genome-scale metabolic model of an organism or community that the file does not name: 8 reactions and 7 genes.

reaction | equation | compartment | EC | gene rule | PMID
Phosphoenolpyruvate:UDP-N-acetyl-D-glucosamine 1-carboxyvinyl-transferase | Phosphoenolpyruvate + UDP-N-acetylglucosamine => Phosphate + UDP-N-acetylglucosamine enolpyruvate | cytosol | 2.5.1.7 | KDHFCO_01735 or KDHFCO_02685 | -
UDP-N-acetylmuramate:NADP+ oxidoreductase | H+ + NADH + UDP-N-acetylglucosamine enolpyruvate => NAD + UDP-MurNAc | cytosol | 1.3.1.98, 1.1.1.158 | KDHFCO_06970 | -
UDP-N-acetylmuramate:L-alanine ligase (ADP-forming) | ATP + L-Alanine + UDP-MurNAc => Phosphate + H+ + ADP + UDP-N-acetylmuramoyl-L-alanine | cytosol | 6.3.2.8 | KDHFCO_12020 | -
UDP-N-acetylmuramate:NADP+ oxidoreductase | H+ + NADPH + UDP-N-acetylglucosamine enolpyruvate => NADP + UDP-MurNAc | cytosol | 1.3.1.98, 1.1.1.158 | KDHFCO_06970 | -
D-AlanineD-Alanine ligase (ADP-forming) | ATP + 2 D-Alanine => Phosphate + H+ + ADP + Ala-Ala | cytosol | 6.3.2.4 | KDHFCO_01905 | -
UDP-N-acetylmuramoyl-L-alanyl-D-glutamyl-L-lysine:alanyl-D-alanine ligase (ADP-forming) | ATP + Ala-Ala + UDP-N-acetylmuramoyl-L-alanyl-D-glutamyl-L-lysine => Phosphate + H+ + ADP + UDP-N-acetylmuramoyl-L-alanyl-D-glutamyl-L-lysyl-D-alanyl-D-alanine | cytosol | 6.3.2.10 | KDHFCO_01910 | -
UDP-N-acetylmuramoyl-L-alanyl-D-glutamyl-meso-2,6-diaminoheptanedioate:D-alanyl-D-alanine ligase(ADP-forming) | ATP + Ala-Ala + UDP-N-acetylmuramoyl-L-alanyl-D-gamma-glutamyl-meso-2-6-diaminopimelate => Phosphate + H+ + ADP + UDP-N-acetylmuramoyl-L-alanyl-D-glutamyl-6-carboxy-L-lysyl-D-alanyl- D-alanine | cytosol | 6.3.2.10 | KDHFCO_01910 | -
UDP-N-acetylmuramoyl-L-alanyl-D-glutamate:(L)-meso-2,6-diaminoheptanedioate gamma-ligase (ADP-forming) | ATP + meso-2,6-Diaminopimelate + UDP-N-acetylmuramoyl-L-alanyl-D-glutamate => Phosphate + H+ + ADP + UDP-N-acetylmuramoyl-L-alanyl-D-gamma-glutamyl-meso-2-6-diaminopimelate | cytosol | 6.3.2.13 | KDHFCO_10315 | -

Genes: KDHFCO_01735, KDHFCO_02685, KDHFCO_01905, KDHFCO_10315, KDHFCO_06970, KDHFCO_12020, KDHFCO_01910

Subsystem: UDP-N-acetylmuramoyl-pentapeptide biosynthesis III (meso-diaminopimelate containing)